3C02 (sirno/niche_expansion_data): Alternate Carbon Metabolism
Organism: an organism or community that the file does not name
109 reactions and 100 genes.
The model file names no subsystems; reactions are grouped by the subsystem or pathway that their identifiers have in BiGG, VMH, KEGG or MetaCyc, so a group may be only a fragment of its pathway.

1. Arabinose-5-phosphate isomerase, EC 5.3.1.13
   D-Ribulose 5-phosphate <=> D-Arabinose 5-phosphate  (cytosol)
   Genes: SEED_fig_666_1483_peg_2425

2. Alpha-amylase
   1,4-alpha-D-glucan => Maltohexaose  (cytosol)
   Genes: SEED_fig_666_1483_peg_1362

3. Amylomaltase (maltohexaose), EC 2.4.1.25
   Maltose + Maltohexaose => D-Glucose + Maltoheptaose  (cytosol)
   Genes: SEED_fig_666_1483_peg_962

4. Xylose isomerase, EC 5.3.1.5
   D-Glucose <=> D-Fructose  (cytosol)

5. Maltodextrin glucosidase (maltoheptaose), EC 3.2.1.20
   H2O + Maltoheptaose => D-Glucose + Maltohexaose  (cytosol)
   Genes: SEED_fig_666_1483_peg_3741

6. Maltodextrin glucosidase (maltohexaose), EC 3.2.1.20
   H2O + Maltohexaose => D-Glucose + Maltopentaose  (cytosol)
   Genes: SEED_fig_666_1483_peg_3741

7. Amylomaltase (maltopentaose), EC 2.4.1.25
   Maltose + Maltopentaose => D-Glucose + Maltohexaose  (cytosol)
   Genes: SEED_fig_666_1483_peg_962

8. Maltodextrin phosphorylase (maltohexaose), EC 2.4.1.1
   Maltohexaose + Phosphate <=> D-Glucose 1-phosphate + Maltopentaose  (cytosol)
   Genes: SEED_fig_666_1483_peg_963

9. Maltodextrin phosphorylase (maltopentaose), EC 2.4.1.1
   Maltopentaose + Phosphate <=> D-Glucose 1-phosphate + Maltotetraose  (cytosol)
   Genes: SEED_fig_666_1483_peg_963

10. Maltodextrin phosphorylase (maltoheptaose), EC 2.4.1.1
   Maltoheptaose + Phosphate <=> D-Glucose 1-phosphate + Maltohexaose  (cytosol)
   Genes: SEED_fig_666_1483_peg_963

11. Phosphoglucomutase, EC 5.4.2.5
   D-Glucose 1-phosphate <=> D-Glucose 6-phosphate  (cytosol)
   Genes: SEED_fig_666_1483_peg_287 or SEED_fig_666_1483_peg_294 or SEED_fig_666_1483_peg_2986 or SEED_fig_666_1483_peg_3593

12. UDPglucose--hexose-1-phosphate uridylyltransferase, EC 2.7.7.12
   Alpha-D-Galactose 1-phosphate + UDPglucose <=> D-Glucose 1-phosphate + UDPgalactose  (cytosol)
   Genes: SEED_fig_666_1483_peg_2879

13. UDPglucose 4-epimerase, EC 5.1.3.2
   UDPglucose <=> UDPgalactose  (cytosol)
   Genes: SEED_fig_666_1483_peg_221 or SEED_fig_666_1483_peg_2880 or SEED_fig_666_1483_peg_3567

14. Amylomaltase (maltotetraose), EC 2.4.1.25
   Maltose + Maltotetraose => D-Glucose + Maltopentaose  (cytosol)
   Genes: SEED_fig_666_1483_peg_962

15. Maltodextrin glucosidase (maltopentaose), EC 3.2.1.74
   H2O + Maltopentaose => D-Glucose + Maltotetraose  (cytosol)
   Genes: SEED_fig_666_1483_peg_3741

16. Maltodextrin glucosidase (maltotetraose)
   H2O + Maltotetraose => D-Glucose + Maltotriose  (cytosol)
   Genes: SEED_fig_666_1483_peg_3741

17. Amylomaltase (maltotriose), EC 2.4.1.25
   Maltose + Maltotriose => D-Glucose + Maltotetraose  (cytosol)
   Genes: SEED_fig_666_1483_peg_962

18. Maltodextrin glucosidase (maltotriose), EC 3.2.1.20
   H2O + Maltotriose => D-Glucose + Maltose  (cytosol)
   Genes: SEED_fig_666_1483_peg_3741

19. Maltose trehalose isomerase, EC 5.4.99.16
   Trehalose <=> Maltose  (cytosol)

20. Alpha-amylase (periplasm)
   1,4-alpha-D-glucan => Maltohexaose  (periplasm)
   Genes: SEED_fig_666_1483_peg_868

21. Arbutin 6-phosphate glucohydrolase, EC 3.2.1.86
   Arbutin 6-phosphate + H2O => D-Glucose 6-phosphate + Hydroquinone  (cytosol)
   Genes: SEED_fig_666_1483_peg_1045 or SEED_fig_666_1483_peg_3179

22. N-acetylmuramate 6-phosphate hydrolase, EC 4.2.1.126
   N-acetylmuramate 6-phosphate + H2O => N-Acetyl-D-glucosamine 6-phosphate + D-Lactate  (cytosol)
   Genes: SEED_fig_666_1483_peg_2727

23. N-acetylglucosamine-6-phosphate deacetylase, EC 3.5.1.25
   N-Acetyl-D-glucosamine 6-phosphate + H2O => Acetate + D-Glucosamine 6-phosphate  (cytosol)
   Genes: SEED_fig_666_1483_peg_3584

24. Glucosamine-6-phosphate deaminase, EC 3.5.99.6
   D-Glucosamine 6-phosphate + H2O => D-Fructose 6-phosphate + Ammonium  (cytosol)
   Genes: SEED_fig_666_1483_peg_4394

25. D-fructose 6-phosphate phosphatase
   D-Fructose 6-phosphate + H2O => D-Fructose + Phosphate  (cytosol)
   Genes: SEED_fig_666_1483_peg_1016

26. Mannitol-1-phosphate 5-dehydrogenase, EC 1.1.1.17
   D-Mannitol 1-phosphate + NAD+ <=> D-Fructose 6-phosphate + H+ + NADH  (cytosol)
   Genes: SEED_fig_666_1483_peg_4396

27. Mannose-6-phosphate isomerase, EC 5.3.1.8
   D-Mannose 6-phosphate <=> D-Fructose 6-phosphate  (cytosol)
   Genes: SEED_fig_666_1483_peg_97

28. Sorbitol-6-phosphate dehydrogenase, EC 1.1.1.140
   NAD+ + D-Sorbitol 6-phosphate <=> D-Fructose 6-phosphate + H+ + NADH  (cytosol)

29. N-acetylmannosamine 6-phosphate epimerase, EC 5.1.3.9
   N-Acetyl-D-mannosamine 6-phosphate <=> N-Acetyl-D-glucosamine 6-phosphate  (cytosol)

30. N-Acetylneuraminate lyase, EC 4.1.3.3
   N-Acetylneuraminate => N-Acetyl-D-mannosamine + Pyruvate  (cytosol)

31. Methylisocitrate lyase, EC 4.1.3.30
   Methylisocitrate <=> Pyruvate + Succinate  (cytosol)
   Genes: SEED_fig_666_1483_peg_3943

32. 3-oxoacid CoA-transferase (Succinyl-CoA: 3-methylbutanoate)
   Succinyl-CoA + 3-Methylbutanoic acid <=> Succinate + Isovaleryl-CoA  (cytosol)

33. 4-methyl-2-oxopentaoate dehydrogenase (ferredoxin)
   4-Methyl-2-oxopentanoate + CoA + Ferredoxin (oxidized form 4:2) <=> CO2 + H+ + Isovaleryl-CoA + Ferredoxin (reduced form 4:2)  (cytosol)

34. Alcohol dehydrogenase (glycerol), EC 1.1.1.72
   D-Glyceraldehyde + H+ + NADH <=> Glycerol + NAD+  (cytosol)
   Genes: SEED_fig_666_1483_peg_19 or SEED_fig_666_1483_peg_4243 or SEED_fig_666_1483_peg_4552

35. Glycerol kinase, EC 2.7.1.30
   ATP + Glycerol => ADP + Glycerol 3-phosphate + H+  (cytosol)
   Genes: SEED_fig_666_1483_peg_1026

36. Glycerol-3-phosphate dehydrogenase (NADP), EC 1.1.1.94
   Glycerol 3-phosphate + NADP+ <=> Dihydroxyacetone phosphate + H+ + NADPH  (cytosol)
   Genes: SEED_fig_666_1483_peg_1585

37. Alkaline phosphatase, EC 3.1.3.2
   Dihydroxyacetone phosphate + H2O => Dihydroxyacetone + Phosphate  (cytosol)
   Genes: SEED_fig_666_1483_peg_3664

38. Dihydroxyacetone phosphotransferase, EC 2.7.1.121
   Dihydroxyacetone + Phosphoenolpyruvate => Dihydroxyacetone phosphate + Pyruvate  (cytosol)
   Genes: SEED_fig_666_1483_peg_3553 and SEED_fig_666_1483_peg_3555

39. Rhamnulose-1-phosphate aldolase, EC 4.1.2.19
   L-Rhamnulose 1-phosphate <=> Dihydroxyacetone phosphate + L-Lactaldehyde  (cytosol)

40. Tagatose-bisphosphate aldolase, EC 4.1.2.40
   D-Tagatose 1,6-biphosphate <=> Dihydroxyacetone phosphate + Glyceraldehyde 3-phosphate  (cytosol)

41. Lactaldehyde dehydrogenase, EC 1.2.1.22
   H2O + L-Lactaldehyde + NAD+ => 2 H+ + L-Lactate + NADH  (cytosol)
   Genes: SEED_fig_666_1483_peg_3704 or SEED_fig_666_1483_peg_4248

42. Lacaldehyde reductase (S-propane-1,2-diol forming), EC 1.1.1.77
   H+ + L-Lactaldehyde + NADH <=> (S)-Propane-1,2-diol + NAD+  (cytosol)
   Genes: SEED_fig_666_1483_peg_3441

43. Glycerol-3-phosphatase, EC 3.1.3.21
   Glycerol 3-phosphate + H2O => Glycerol + Phosphate  (cytosol)
   Genes: SEED_fig_666_1483_peg_1016 or SEED_fig_666_1483_peg_3139

44. Alcohol dehydrogenase (butanol), EC 1.1.1, 1.1.1.-
   NAD+ + Butanol <=> Butanal + H+ + NADH  (cytosol)
   Genes: SEED_fig_666_1483_peg_4552

45. Aldehyde dehydrogenase (propanal, NADP)
   H2O + NADP+ + Propanal => 2 H+ + NADPH + Propionate (n-C3:0)  (cytosol)
   Genes: SEED_fig_666_1483_peg_4248

46. Acetate-CoA ligase (ADP-forming), EC 6.2.1.13
   ATP + CoA + Propionate (n-C3:0) => ADP + Phosphate + Propanoyl-CoA  (cytosol)
   Genes: SEED_fig_666_1483_peg_706

47. 2-methylcitrate synthase, EC 2.3.3.5
   H2O + Oxaloacetate + Propanoyl-CoA => 2-Methylcitrate + CoA + H+  (cytosol)
   Genes: SEED_fig_666_1483_peg_3942

48. 2-methylcitrate dehydratase, EC 4.2.1.79
   2-Methylcitrate => Cis-2-Methylaconitate + H2O  (cytosol)

49. 2-methylisocitrate dehydratase, EC 4.2.1.99
   Cis-2-Methylaconitate + H2O <=> Methylisocitrate  (cytosol)
   Genes: SEED_fig_666_1483_peg_2993 or SEED_fig_666_1483_peg_3941

50. Phosphate acetyltransferase, EC 2.3.1.8
   Phosphate + Propanoyl-CoA => CoA + Propanoyl phosphate  (cytosol)
   Genes: SEED_fig_666_1483_peg_2259 or SEED_fig_666_1483_peg_3737

51. Propionate kinase, EC 2.7.2.15
   ADP + Propanoyl phosphate <=> ATP + Propionate (n-C3:0)  (cytosol)
   Genes: SEED_fig_666_1483_peg_2363

52. L-fucose isomerase, EC 5.3.1.3
   D Arabinose <=> D-Ribulose  (cytosol)
   Genes: SEED_fig_666_1483_peg_3046

53. Arginine deiminase, EC 3.5.3.6
   L-Arginine + H2O => L-Citrulline + Ammonium  (cytosol)
   Genes: SEED_fig_666_1483_peg_724

54. L-ascorbate 6-phosphate lactonase, EC 3.1.1.-
   L-ascorbate-6-phosphate + H2O => 3-keto-L-gulonate-6-phosphate + H+  (cytosol)
   Genes: SEED_fig_666_1483_peg_1006

55. 3-keto-L-gulonate 6-phosphate decarboxylase, EC 4.1.1.85
   3-keto-L-gulonate-6-phosphate + H+ => CO2 + L-Xylulose 5-phosphate  (cytosol)
   Genes: SEED_fig_666_1483_peg_1000

56. L-xylulose 5-phosphate 3-epimerase, EC 5.1.3.22
   L-Xylulose 5-phosphate => L-Ribulose 5-phosphate  (cytosol)
   Genes: SEED_fig_666_1483_peg_1002 or SEED_fig_666_1483_peg_999

57. L-ribulose-phosphate 4-epimerase, EC 5.1.3.4
   L-Ribulose 5-phosphate <=> D-Xylulose 5-phosphate  (cytosol)
   Genes: SEED_fig_666_1483_peg_1002

58. 6-phospho-beta-glucosidase
   H2O + 6pgg c => D-Glucose 6-phosphate + D-Glucose  (cytosol)
   Genes: SEED_fig_666_1483_peg_1045 or SEED_fig_666_1483_peg_3179

59. 3,5-cyclic-nucleotide phosphodiesterase
   H2O + Cyclic diguanosine monophosphate => H+ + 5-Phosphoguanylyl(3->5)guanosine  (cytosol)
   Genes: SEED_fig_666_1483_peg_1111 or SEED_fig_666_1483_peg_1500 or SEED_fig_666_1483_peg_2189 or SEED_fig_666_1483_peg_2397 or SEED_fig_666_1483_peg_288 or SEED_fig_666_1483_peg_2943 or SEED_fig_666_1483_peg_3947 or SEED_fig_666_1483_peg_3990 or SEED_fig_666_1483_peg_537

60. Cytidine hydrolase, EC 3.2.2.8
   Cytidine + H2O => Cytosine + D-Ribose  (cytosol)
   Genes: SEED_fig_666_1483_peg_1718

61. Ribokinase, EC 2.7.1.15
   ATP + D-Ribose => ADP + H+ + Alpha-D-Ribose 5-phosphate  (cytosol)
   Genes: SEED_fig_666_1483_peg_434

62. Phosphopentomutase, EC 5.4.2, 5.4.2.2, 5.4.2.7
   Alpha-D-Ribose 1-phosphate <=> Alpha-D-Ribose 5-phosphate  (cytosol)
   Genes: SEED_fig_666_1483_peg_2932 or SEED_fig_666_1483_peg_2986 or SEED_fig_666_1483_peg_597

63. Ribose 5-phosphate phosphatase
   H2O + Alpha-D-Ribose 5-phosphate => Phosphate + D-Ribose  (cytosol)
   Genes: SEED_fig_666_1483_peg_1016

64. 2,3-diaminopropionate amonnia lyase, EC 4.3.1.15
   2,3-diaminopropionate + H2O => 2 Ammonium + Pyruvate  (cytosol)
   Genes: SEED_fig_666_1483_peg_4535 or SEED_fig_666_1483_peg_4565

65. Diacetylchitobiose-6-phosphate hydrolase
   Diacetylchitobiose-6-phosphate + H2O => N-Acetyl-D-glucosamine + N-Acetyl-D-glucosamine 6-phosphate  (cytosol)

66. 2-dehydro-3-deoxygluconokinase, EC 2.7.1.45
   2-Dehydro-3-deoxy-D-gluconate + ATP => 2-Dehydro-3-deoxy-D-gluconate 6-phosphate + ADP + H+  (cytosol)
   Genes: SEED_fig_666_1483_peg_4035

67. Deoxyribokinase, EC 2.7.1.15
   ATP + Deoxyribose => 2-Deoxy-D-ribose 5-phosphate + ADP + H+  (cytosol)
   Genes: SEED_fig_666_1483_peg_2393

68. Deoxyribose-phosphate aldolase, EC 4.1.2.4
   2-Deoxy-D-ribose 5-phosphate => Acetaldehyde + Glyceraldehyde 3-phosphate  (cytosol)
   Genes: SEED_fig_666_1483_peg_2934

69. Aldehyde dehydrogenase (acetaldehyde, NAD), EC 1.2.1.5
   Acetaldehyde + H2O + NAD+ => Acetate + 2 H+ + NADH  (cytosol)
   Genes: SEED_fig_666_1483_peg_400 or SEED_fig_666_1483_peg_4221 or SEED_fig_666_1483_peg_4248

70. Aldehyde dehydrogenase (acetaldehyde, NADP), EC 1.2.1.5
   Acetaldehyde + H2O + NADP+ => Acetate + 2 H+ + NADPH  (cytosol)
   Genes: SEED_fig_666_1483_peg_4248

71. Phosphopentomutase 2 (deoxyribose), EC 5.4.2.7
   2-Deoxy-D-ribose 1-phosphate <=> 2-Deoxy-D-ribose 5-phosphate  (cytosol)
   Genes: SEED_fig_666_1483_peg_2932

72. Fatty acid oxidation (Butanoyl-CoA )
   Butanoyl-CoA + FAD + H2O + NAD+ => Acetoacetyl-CoA + FADH2 + H+ + NADH  (cytosol)
   Genes: SEED_fig_666_1483_peg_3523 and SEED_fig_666_1483_peg_878

73. Beta-fructofuranosidase, EC 3.2.1.26
   H2O + Sucrose 6-phosphate => D-Fructose + D-Glucose 6-phosphate  (cytosol)
   Genes: SEED_fig_666_1483_peg_2395

74. Fructose-1-phosphate kinase, EC 2.7.1.56
   ATP + D-Fructose 1-phosphate => ADP + D-Fructose 1,6-bisphosphate + H+  (cytosol)
   Genes: SEED_fig_666_1483_peg_466

75. Glycerol-2-phosphate phosphatase, EC 3.1.3.19
   Glycerol 2-phosphate + H2O => Glycerol + Phosphate  (cytosol)
   Genes: SEED_fig_666_1483_peg_1213

76. Aldose-1-epimerase, EC 5.1.3.3
   Beta D-Galactose => D-Galactose  (periplasm)
   Genes: SEED_fig_666_1483_peg_1352 or SEED_fig_666_1483_peg_2877

77. A-galactosidase (melibiose), EC 3.2.1.22
   H2O + Melibiose => D-Galactose + D-Glucose  (cytosol)
   Genes: SEED_fig_666_1483_peg_2895 or SEED_fig_666_1483_peg_3741

78. Galactokinase, EC 2.7.1.6
   ATP + D-Galactose <=> ADP + Alpha-D-Galactose 1-phosphate + H+  (cytosol)
   Genes: SEED_fig_666_1483_peg_2878

79. Galactitol-1-phosphate dehydrogenase, EC 1.1.1.251, 1.1.1.
   Galactitol 1-phosphate + NAD+ <=> H+ + NADH + D-Tagatose 6-phosphate  (cytosol)

80. Phosphofructokinase, EC 2.7.1.56
   ATP + D-Tagatose 6-phosphate => ADP + H+ + D-Tagatose 1,6-biphosphate  (cytosol)
   Genes: SEED_fig_666_1483_peg_466 or SEED_fig_666_1483_peg_737

81. Gluconokinase, EC 2.7.1.12
   ATP + D-Gluconate => 6-Phospho-D-gluconate + ADP + H+  (cytosol)
   Genes: SEED_fig_666_1483_peg_560

82. Hydroxypyruvate isomerase, EC 5.3.1.22
   Hydroxypyruvate <=> 2-Hydroxy-3-oxopropanoate  (cytosol)
   Genes: SEED_fig_666_1483_peg_4298

83. Tartronate semialdehyde reductase, EC 1.1.1.60
   2-Hydroxy-3-oxopropanoate + H+ + NADH <=> (R)-Glycerate + NAD+  (cytosol)
   Genes: SEED_fig_666_1483_peg_4027 or SEED_fig_666_1483_peg_4297 or SEED_fig_666_1483_peg_4453

84. Hydroxypyruvate reductase (NADH), EC 1.1.1.81
   H+ + Hydroxypyruvate + NADH => (R)-Glycerate + NAD+  (cytosol)
   Genes: SEED_fig_666_1483_peg_1387 or SEED_fig_666_1483_peg_2025

85. B-galactosidase, EC 3.2.1.23
   H2O + Lactose => D-Galactose + D-Glucose  (cytosol)
   Genes: SEED_fig_666_1483_peg_2882 or SEED_fig_666_1483_peg_2888

86. 2-O-alpha-mannosyl-6-phosphate-D-glycerate hydrolase, EC 3.2.1.170
   H2O + 2(alpha-D-Mannosyl-6-phosphate)-D-glycerate => (R)-Glycerate + D-Mannose 6-phosphate  (cytosol)
   Genes: SEED_fig_666_1483_peg_95

87. Mannose 6-phosphate phosphatase
   H2O + D-Mannose 6-phosphate => D-Mannose + Phosphate  (cytosol)
   Genes: SEED_fig_666_1483_peg_1016

88. Hexokinase (D-mannose:ATP), EC 2.7.1.7
   ATP + D-Mannose => ADP + H+ + D-Mannose 6-phosphate  (cytosol)

89. Phosphomannomutase, EC 5.4.2.8
   D-Mannose 1-phosphate <=> D-Mannose 6-phosphate  (cytosol)
   Genes: SEED_fig_666_1483_peg_2986 or SEED_fig_666_1483_peg_583 or SEED_fig_666_1483_peg_597

90. Methylmalonyl-CoA mutase, EC 5.4.99.2
   Succinyl-CoA => (R)-Methylmalonyl-CoA  (cytosol)

91. Methylmalonyl-CoA epimerase, EC 5.1.99.1
   (R)-Methylmalonyl-CoA <=> (S)-Methylmalonyl-CoA  (cytosol)
   Genes: SEED_fig_666_1483_peg_1573

92. 2-Oxobutanoate formate lyase, EC 2.3.1.54
   2-Oxobutanoate + CoA => Formate + Propanoyl-CoA  (cytosol)
   Genes: SEED_fig_666_1483_peg_2159 or SEED_fig_666_1483_peg_3789 or SEED_fig_666_1483_peg_3791 or (SEED_fig_666_1483_peg_2159 and SEED_fig_666_1483_peg_3789) or (SEED_fig_666_1483_peg_3789 and SEED_fig_666_1483_peg_3791) or (SEED_fig_666_1483_peg_2159 and SEED_fig_666_1483_peg_3789 and SEED_fig_666_1483_peg_3791)

93. 2-oxopent-4-enoate hydratase, EC 4.2.1.80
   H2O + 2-Oxopent-4-enoate => 4-Hydroxy-2-oxopentanoate  (cytosol)

94. Phosphoglycolate phosphatase, EC 3.1.3.18
   2-Phosphoglycolate + H2O => Glycolate + Phosphate  (cytosol)
   Genes: SEED_fig_666_1483_peg_1698 or SEED_fig_666_1483_peg_4262 or SEED_fig_666_1483_peg_783

95. Glycolate oxidase
   Glycolate + Menaquinone 8 => Glyoxylate + Menaquinol 8  (cytosol)
   Genes: SEED_fig_666_1483_peg_4134

96. L-rhamnose isomerase, EC 5.3.1.14
   L-Rhamnose <=> L-Rhamnulose  (cytosol)

97. Rhamnulokinase, EC 2.7.1.5
   ATP + L-Rhamnulose => ADP + H+ + L-Rhamnulose 1-phosphate  (cytosol)

98. Sucrose hydrolyzing enzyme, EC 3.2.1.48
   H2O + Sucrose => D-Fructose + D-Glucose  (cytosol)
   Genes: SEED_fig_666_1483_peg_2395

99. Taurine dioxygenase, EC 1.14.11.17
   2-Oxoglutarate + O2 + Taurine => Aminoacetaldehyde + CO2 + H+ + Sulfite + Succinate  (cytosol)
   Genes: SEED_fig_666_1483_peg_1756

100. Trehalose-6-phosphate hydrolase, EC 3.2.1.93
   H2O + Alpha,alpha'-Trehalose 6-phosphate => D-Glucose 6-phosphate + D-Glucose  (cytosol)
   Genes: SEED_fig_666_1483_peg_2825

101. UDP-N-acetyl-D-galactosamine pyrophosphohydrolase (periplasm), EC 3.6.1.45
   H2O + UDP-N-acetyl-D-galactosamine => N-Acetyl-D-galactosamine 1-phosphate + 2 H+ + UMP  (periplasm)
   Genes: SEED_fig_666_1483_peg_2546

102. UDP-N-acetyl-D-glucosamine pyrophosphohydrolase (periplasm), EC 3.6.1.45
   H2O + UDP-N-acetyl-D-glucosamine => N-Acetyl-D-glucosamine 1-phosphate + 2 H+ + UMP  (periplasm)
   Genes: SEED_fig_666_1483_peg_2546

103. UDPgalactose pyrophosphohydrolase, EC 3.6.1.45
   H2O + UDPgalactose => Alpha-D-Galactose 1-phosphate + 2 H+ + UMP  (periplasm)
   Genes: SEED_fig_666_1483_peg_2546

104. UDPglucose pyrophosphohydrolase, EC 3.6.1.9
   H2O + UDPglucose => D-Glucose 1-phosphate + 2 H+ + UMP  (periplasm)
   Genes: SEED_fig_666_1483_peg_2546

105. UDP-D-glucuronate pyrophosphohydrolase (periplasm)
   H2O + UDP-D-glucuronate => D-Glucuronate 1-phosphate + 2 H+ + UMP  (periplasm)
   Genes: SEED_fig_666_1483_peg_2546

106. Uridine hydrolase, EC 3.2.2.3
   H2O + Uridine => D-Ribose + Uracil  (cytosol)
   Genes: SEED_fig_666_1483_peg_1718

107. Xylose isomerase, EC 5.3.1.5
   D-Xylose <=> D-Xylulose  (cytosol)

108. Xylulokinase, EC 2.7.1.17
   ATP + D-Xylulose => ADP + H+ + D-Xylulose 5-phosphate  (cytosol)

109. L-xylulokinase, EC 2.7.1.53
   ATP + L-Xylulose => ADP + H+ + L-Xylulose 5-phosphate  (cytosol)

Genes: SEED_fig_666_1483_peg_2425, SEED_fig_666_1483_peg_1362, SEED_fig_666_1483_peg_868, SEED_fig_666_1483_peg_1045, SEED_fig_666_1483_peg_3179, SEED_fig_666_1483_peg_706, SEED_fig_666_1483_peg_2727, SEED_fig_666_1483_peg_3584, SEED_fig_666_1483_peg_19, SEED_fig_666_1483_peg_4243, SEED_fig_666_1483_peg_4552, SEED_fig_666_1483_peg_400, SEED_fig_666_1483_peg_4221, SEED_fig_666_1483_peg_4248, SEED_fig_666_1483_peg_3664, SEED_fig_666_1483_peg_962, SEED_fig_666_1483_peg_3046, SEED_fig_666_1483_peg_724, SEED_fig_666_1483_peg_1006, SEED_fig_666_1483_peg_1111, SEED_fig_666_1483_peg_1500, SEED_fig_666_1483_peg_2189, SEED_fig_666_1483_peg_2397, SEED_fig_666_1483_peg_288, SEED_fig_666_1483_peg_2943, SEED_fig_666_1483_peg_3947, SEED_fig_666_1483_peg_3990, SEED_fig_666_1483_peg_537, SEED_fig_666_1483_peg_1718, SEED_fig_666_1483_peg_4535, SEED_fig_666_1483_peg_4565, SEED_fig_666_1483_peg_4035, SEED_fig_666_1483_peg_3553, SEED_fig_666_1483_peg_3555, SEED_fig_666_1483_peg_2393, SEED_fig_666_1483_peg_2934, SEED_fig_666_1483_peg_1016, SEED_fig_666_1483_peg_3523, SEED_fig_666_1483_peg_878, SEED_fig_666_1483_peg_2395, SEED_fig_666_1483_peg_466, SEED_fig_666_1483_peg_1213, SEED_fig_666_1483_peg_1585, SEED_fig_666_1483_peg_3139, SEED_fig_666_1483_peg_4394, SEED_fig_666_1483_peg_2878, SEED_fig_666_1483_peg_1352, SEED_fig_666_1483_peg_2877, SEED_fig_666_1483_peg_2895, SEED_fig_666_1483_peg_3741, SEED_fig_666_1483_peg_4134, SEED_fig_666_1483_peg_1026, SEED_fig_666_1483_peg_560, SEED_fig_666_1483_peg_4298, SEED_fig_666_1483_peg_1387, SEED_fig_666_1483_peg_2025, SEED_fig_666_1483_peg_1000, SEED_fig_666_1483_peg_2882, SEED_fig_666_1483_peg_2888, SEED_fig_666_1483_peg_3704, SEED_fig_666_1483_peg_3441, SEED_fig_666_1483_peg_4396, SEED_fig_666_1483_peg_97, SEED_fig_666_1483_peg_95, SEED_fig_666_1483_peg_3943, SEED_fig_666_1483_peg_3942, SEED_fig_666_1483_peg_2993, SEED_fig_666_1483_peg_3941, SEED_fig_666_1483_peg_963, SEED_fig_666_1483_peg_1573, SEED_fig_666_1483_peg_2159, SEED_fig_666_1483_peg_3789, SEED_fig_666_1483_peg_3791, SEED_fig_666_1483_peg_737, SEED_fig_666_1483_peg_1698, SEED_fig_666_1483_peg_4262, SEED_fig_666_1483_peg_783, SEED_fig_666_1483_peg_287, SEED_fig_666_1483_peg_294, SEED_fig_666_1483_peg_2986, SEED_fig_666_1483_peg_3593, SEED_fig_666_1483_peg_583, SEED_fig_666_1483_peg_597, SEED_fig_666_1483_peg_2363, SEED_fig_666_1483_peg_2932, SEED_fig_666_1483_peg_2259, SEED_fig_666_1483_peg_3737, SEED_fig_666_1483_peg_434, SEED_fig_666_1483_peg_1002, SEED_fig_666_1483_peg_1756, SEED_fig_666_1483_peg_2825, SEED_fig_666_1483_peg_4027, SEED_fig_666_1483_peg_4297, SEED_fig_666_1483_peg_4453, SEED_fig_666_1483_peg_2546, SEED_fig_666_1483_peg_221, SEED_fig_666_1483_peg_2880, SEED_fig_666_1483_peg_3567, SEED_fig_666_1483_peg_2879, SEED_fig_666_1483_peg_999